Pathway: Carbon metabolism - Mycobacterium lepromatosis
KEGG pathway mlm01200
Organism: Mycobacterium lepromatosis (Prokaryotes > Bacteria > Actinomycetota > Mycobacterium)
Derived from the reference map by orthology, which does not show that the pathway is active here.
Class: Pathway map

Carbon metabolism is the most basic aspect of life. This map presents an overall view of central carbon metabolism, where the number of carbons is shown for each compound denoted by a circle, excluding a cofactor (CoA, CoM, THF, or THMPT) that is replaced by an asterisk. The map contains carbon utilization pathways of glycolysis (map00010), pentose phosphate pathway (map00030), and citrate cycle (map00020), and six known carbon fixation pathways (map00710 and map00720) as well as some pathways of methane metabolism (map00680). The six carbon fixation pathways are: (1) reductive pentose phosphate cycle (Calvin cycle) in plants and cyanobacteria that perform oxygenic photosynthesis, (2) reductive citrate cycle in photosynthetic green sulfur bacteria and some chemolithoautotrophs, (3) 3-hydroxypropionate bi-cycle in photosynthetic green nonsulfur bacteria, two variants of 4-hydroxybutyrate pathways in Crenarchaeota called (4) hydroxypropionate-hydroxybutyrate cycle and (5) dicarboxylate-hydroxybutyrate cycle, and (6) reductive acetyl-CoA pathway in methanogenic bacteria.

Glycolysis (Embden-Meyerhof pathway), glucose => pyruvate (module M00001, complete in this genome):
(1) alpha-D-Glucose => alpha-D-Glucose 6-phosphate. Polyphosphate + alpha-D-Glucose <=> Polyphosphate + alpha-D-Glucose 6-phosphate (R02189, EC 2.7.1.63). Catalysed by polyphosphate glucokinase: ppgK (MLPF_2028).
(2) alpha-D-Glucose 6-phosphate <=> D-Fructose 6-phosphate (R13199, EC 5.3.1.9). Catalysed by glucose-6-phosphate isomerase: pgi (MLPF_0223).
(3) D-Fructose 6-phosphate => D-Fructose 1,6-bisphosphate. ATP + D-Fructose 6-phosphate <=> ADP + D-Fructose 1,6-bisphosphate (R00756, EC 2.7.1.11). Catalysed by ATP-dependent phosphofructokinase / diphosphate-dependent phosphofructokinase: pfk (MLPF_0989).
(4) D-Fructose 1,6-bisphosphate <=> Glycerone phosphate + D-Glyceraldehyde 3-phosphate (R01068, EC 4.1.2.13). Catalysed by fructose-bisphosphate aldolase, class II: fba (MLPF_0176).
(5) Glycerone phosphate <=> D-Glyceraldehyde 3-phosphate. D-Glyceraldehyde 3-phosphate <=> Glycerone phosphate (R01015, EC 5.3.1.1). Catalysed by triosephosphate isomerase (TIM): tpi (MLPF_0788).
(6) D-Glyceraldehyde 3-phosphate <=> 3-Phospho-D-glyceroyl phosphate. D-Glyceraldehyde 3-phosphate + Orthophosphate + NAD+ <=> 3-Phospho-D-glyceroyl phosphate + NADH + H+ (R01061, EC 1.2.1.12). Catalysed by glyceraldehyde 3-phosphate dehydrogenase (phosphorylating): gap (MLPF_0786).
(7) 3-Phospho-D-glyceroyl phosphate <=> 3-Phospho-D-glycerate. ATP + 3-Phospho-D-glycerate <=> ADP + 3-Phospho-D-glyceroyl phosphate (R01512, EC 2.7.2.3). Catalysed by phosphoglycerate kinase: pgk (MLPF_0787).
(8) 3-Phospho-D-glycerate <=> 2-Phospho-D-glycerate. 2-Phospho-D-glycerate <=> 3-Phospho-D-glycerate (R01518, EC 5.4.2.11). Catalysed by 2,3-bisphosphoglycerate-dependent phosphoglycerate mutase: gpm (MLPF_0420).
(9) 2-Phospho-D-glycerate <=> Phosphoenolpyruvate. 2-Phospho-D-glycerate <=> Phosphoenolpyruvate + H2O (R00658, EC 4.2.1.11). Catalysed by enolase 1/2/3: eno (MLPF_0345).
(10) Phosphoenolpyruvate => Pyruvate. ATP + Pyruvate <=> ADP + Phosphoenolpyruvate (R00200, EC 2.7.1.40). Catalysed by pyruvate kinase: pyk (MLPF_1812).

Citrate cycle (TCA cycle, Krebs cycle) (module M00009, complete in this genome):
(1) Acetyl-CoA + Oxaloacetate <=> Citrate. Citrate + CoA <=> Acetyl-CoA + H2O + Oxaloacetate (R00351, EC 2.3.3.1). Catalysed by citrate synthase: citA (MLPF_3066), gltA2 (MLPF_3069).
(2) Citrate => Isocitrate. Citrate <=> cis-Aconitate + H2O (R01325, EC 4.2.1.3). Catalysed by aconitate hydratase: acn (MLPF_2293). Then: Isocitrate <=> cis-Aconitate + H2O (R01900, EC 4.2.1.3). Catalysed by aconitate hydratase: acn. Alternatively: Citrate <=> Isocitrate (R01324, EC 4.2.1.3). Catalysed by aconitate hydratase: acn.
(3) Isocitrate => 2-Oxoglutarate. Isocitrate + NADP+ <=> Oxalosuccinate + NADPH + H+ (R01899, EC 1.1.1.42). Catalysed by isocitrate dehydrogenase: icd2 (MLPF_3371). Then: Oxalosuccinate <=> 2-Oxoglutarate + CO2 (R00268, EC 1.1.1.42). Catalysed by isocitrate dehydrogenase: icd2. Alternatively: Isocitrate + NADP+ <=> 2-Oxoglutarate + CO2 + NADPH + H+ (R00267, EC 1.1.1.42). Catalysed by isocitrate dehydrogenase: icd2.
(4) 2-Oxoglutarate + Enzyme N6-(lipoyl)lysine => [Dihydrolipoyllysine-residue succinyltransferase] S-succinyldihydrolipoyllysine. 2-Oxoglutarate + Thiamin diphosphate <=> 3-Carboxy-1-hydroxypropyl-ThPP + CO2 (R00621, EC 1.2.4.2). Catalysed by multifunctional 2-oxoglutarate metabolism enzyme: MLPF_1505. Then: 3-Carboxy-1-hydroxypropyl-ThPP + Enzyme N6-(lipoyl)lysine <=> [Dihydrolipoyllysine-residue succinyltransferase] S-succinyldihydrolipoyllysine + Thiamin diphosphate (R03316, EC 1.2.4.2). Catalysed by multifunctional 2-oxoglutarate metabolism enzyme: MLPF_1505. Alternatively: 2-Oxoglutarate + Enzyme N6-(lipoyl)lysine <=> [Dihydrolipoyllysine-residue succinyltransferase] S-succinyldihydrolipoyllysine + CO2 (R01700, EC 1.2.4.2). Catalysed by multifunctional 2-oxoglutarate metabolism enzyme: MLPF_1505.
(5) [Dihydrolipoyllysine-residue succinyltransferase] S-succinyldihydrolipoyllysine => Succinyl-CoA + Enzyme N6-(dihydrolipoyl)lysine. Succinyl-CoA + Enzyme N6-(dihydrolipoyl)lysine <=> CoA + [Dihydrolipoyllysine-residue succinyltransferase] S-succinyldihydrolipoyllysine (R02570, EC 2.3.1.61). Catalysed by multifunctional 2-oxoglutarate metabolism enzyme: MLPF_1505.
(6) Enzyme N6-(dihydrolipoyl)lysine => Enzyme N6-(lipoyl)lysine. Enzyme N6-(dihydrolipoyl)lysine + NAD+ <=> Enzyme N6-(lipoyl)lysine + NADH + H+ (R07618, EC 1.8.1.4). Catalysed by dihydrolipoyl dehydrogenase: lpd (MLPF_0365).
(7) Succinyl-CoA <=> Succinate. ATP + Succinate + CoA <=> ADP + Orthophosphate + Succinyl-CoA (R00405, EC 6.2.1.5). Catalysed by succinyl-CoA synthetase alpha subunit: sucD (MLPF_0232); succinyl-CoA synthetase beta subunit: sucC (MLPF_0231).
(8) Succinate <=> Fumarate. Quinone + Succinate <=> Hydroquinone + Fumarate (R02164, EC 1.3.5.1). Catalysed by succinate dehydrogenase flavoprotein subunit: sdhA (MLPF_1133); succinate dehydrogenase iron-sulfur subunit: sdhB (MLPF_1132); succinate dehydrogenase cytochrome b subunit: sdhC (MLPF_1135); succinate dehydrogenase membrane anchor subunit: sdhD (MLPF_1134).
(9) Fumarate <=> (S)-Malate. (S)-Malate <=> Fumarate + H2O (R01082, EC 4.2.1.2). Catalysed by fumarate hydratase, class II: fumC (MLPF_3295).
(10) (S)-Malate <=> Oxaloacetate. (S)-Malate + NAD+ <=> Oxaloacetate + NADH + H+ (R00342, EC 1.1.1.37). Catalysed by malate dehydrogenase: mdh (MLPF_1498).

Pentose phosphate pathway, non-oxidative phase, fructose-6P => ribose-5P (module M00007, complete in this genome):
(1) D-Fructose 6-phosphate + D-Glyceraldehyde 3-phosphate <=> D-Erythrose 4-phosphate + D-Xylulose 5-phosphate (R01067, EC 2.2.1.1). Catalysed by transketolase: tkt (MLPF_0799).
(2) D-Erythrose 4-phosphate + D-Fructose 6-phosphate <=> Sedoheptulose 7-phosphate + D-Glyceraldehyde 3-phosphate. Sedoheptulose 7-phosphate + D-Glyceraldehyde 3-phosphate <=> D-Erythrose 4-phosphate + D-Fructose 6-phosphate (R08575, EC 2.2.1.2). Catalysed by transaldolase: tal (MLPF_0798).
(3) Sedoheptulose 7-phosphate + D-Glyceraldehyde 3-phosphate <=> D-Ribose 5-phosphate + D-Xylulose 5-phosphate (R01641, EC 2.2.1.1). Catalysed by transketolase: tkt.
(4) D-Xylulose 5-phosphate <=> D-Ribulose 5-phosphate. D-Ribulose 5-phosphate <=> D-Xylulose 5-phosphate (R01529, EC 5.1.3.1). Catalysed by ribulose-phosphate 3-epimerase: rpe (MLPF_0763).
(5) D-Ribulose 5-phosphate <=> D-Ribose 5-phosphate. D-Ribose 5-phosphate <=> D-Ribulose 5-phosphate (R01056, EC 5.3.1.6). Catalysed by ribose 5-phosphate isomerase B: rpiB (MLPF_2135).

Glyoxylate cycle (module M00012, complete in this genome):
(1) Acetyl-CoA + Oxaloacetate <=> Citrate. Reaction R00351 (citA, gltA2), as in step 1 of module M00009.
(2) Citrate => cis-Aconitate. Reaction R01325 (acn), as in step 2 of module M00009.
(3) cis-Aconitate => Isocitrate. Reaction R01900 (acn), as in step 2 of module M00009.
(4) Isocitrate => Glyoxylate. Isocitrate <=> Succinate + Glyoxylate (R00479, EC 4.1.3.1). Catalysed by isocitrate/methylisocitrate lyase: aceA (MLPF_3241).
(5) Acetyl-CoA + Glyoxylate <=> (S)-Malate. (S)-Malate + CoA <=> Acetyl-CoA + H2O + Glyoxylate (R00472, EC 2.3.3.9). Catalysed by malate synthase: glcB (MLPF_3149).
(6) (S)-Malate <=> Oxaloacetate. Reaction R00342 (mdh), as in step 10 of module M00009.

Glycine cleavage system (module M00621, complete in this genome):
(1) Glycine + Lipoylprotein <=> [Protein]-S8-aminomethyldihydrolipoyllysine + CO2 (R03425, EC 1.4.4.2). Catalysed by glycine cleavage system P protein (glycine dehydrogenase): gcvB (MLPF_3146).
(2) [Protein]-S8-aminomethyldihydrolipoyllysine + Tetrahydrofolate <=> Dihydrolipoylprotein + 5,10-Methylenetetrahydrofolate + Ammonia (R04125, EC 2.1.2.10). Catalysed by glycine cleavage system T protein (aminomethyltransferase): gcvT (MLPF_1326).
(3) Dihydrolipoylprotein => Lipoylprotein. Dihydrolipoylprotein + NAD+ <=> Lipoylprotein + NADH + H+ (R03815, EC 1.8.1.4). Catalysed by dihydrolipoyl dehydrogenase: lpd.
(4) From the substrate of step 2: Glycine + Tetrahydrofolate => Ammonia + 5,10-Methylenetetrahydrofolate. Glycine + Tetrahydrofolate + NAD+ <=> 5,10-Methylenetetrahydrofolate + Ammonia + CO2 + NADH + H+ (R01221, EC 1.4.1.27). Catalysed by glycine cleavage system P protein (glycine dehydrogenase): gcvB; dihydrolipoyl dehydrogenase: lpd; glycine cleavage system T protein (aminomethyltransferase): gcvT; glycine cleavage system H protein: gcvH (MLPF_3140).

Serine biosynthesis, glycerate-3P => serine (module M00020, complete in this genome):
(1) 3-Phospho-D-glycerate => 3-Phosphonooxypyruvate. 3-Phospho-D-glycerate + NAD+ <=> 3-Phosphonooxypyruvate + NADH + H+ (R01513, EC 1.1.1.95). Catalysed by D-3-phosphoglycerate dehydrogenase / 2-oxoglutarate reductase: serA (MLPF_0979).
(2) 3-Phosphonooxypyruvate => O-Phospho-L-serine. O-Phospho-L-serine + 2-Oxoglutarate <=> 3-Phosphonooxypyruvate + L-Glutamate (R04173, EC 2.6.1.52). Catalysed by phosphoserine aminotransferase: serC (MLPF_3062).
(3) O-Phospho-L-serine => L-Serine. O-Phospho-L-serine + H2O <=> L-Serine + Orthophosphate (R00582, EC 3.1.3.3). Catalysed by phosphoserine phosphatase: serB (MLPF_1024).

Propanoyl-CoA metabolism, propanoyl-CoA => succinyl-CoA (module M00741, complete in this genome):
(1) Propanoyl-CoA => (S)-Methylmalonyl-CoA. ATP + Propanoyl-CoA + HCO3- <=> ADP + Orthophosphate + (S)-Methylmalonyl-CoA (R01859, EC 6.4.1.3). Catalysed by acetyl-CoA/propionyl-CoA/long-chain acyl-CoA carboxylase, biotin carboxylase, biotin carboxyl carrier protein: bccA (MLPF_1163); acetyl-CoA/propionyl-CoA carboxylase carboxyl transferase subunit: accD6 (MLPF_0932); propionyl-CoA/long-chain acyl-CoA carboxylase carboxyl transferase subunit: accD5 (MLPF_1168); acyl-CoA carboxylase epsilon subunit: MLPF_1167.
(2) (S)-Methylmalonyl-CoA => (R)-Methylmalonyl-CoA. (R)-Methylmalonyl-CoA <=> (S)-Methylmalonyl-CoA (R02765, EC 5.1.99.1). Catalysed by methylmalonyl-CoA/ethylmalonyl-CoA epimerase: MLPF_1582.
(3) (R)-Methylmalonyl-CoA <=> Succinyl-CoA (R00833, EC 5.4.99.2). Catalysed by methylmalonyl-CoA mutase: mutB (MLPF_2278), mutA (MLPF_2279).

Reductive pentose phosphate cycle (Calvin cycle) (module M00165, partly present):
(1) CO2 + D-Ribulose 1,5-bisphosphate => 3-Phospho-D-glycerate. Reaction R00024. No gene is listed for this step.
(2) 3-Phospho-D-glycerate <=> 3-Phospho-D-glyceroyl phosphate. Reaction R01512 (pgk), as in step 7 of module M00001.
(3) 3-Phospho-D-glyceroyl phosphate <=> D-Glyceraldehyde 3-phosphate. Reaction R01061 (gap), as in step 6 of module M00001.
(4) D-Glyceraldehyde 3-phosphate <=> Glycerone phosphate. Reaction R01015 (tpi), as in step 5 of module M00001.
(5) D-Glyceraldehyde 3-phosphate + Glycerone phosphate <=> D-Fructose 1,6-bisphosphate. Reaction R01068 (fba), as in step 4 of module M00001.
(6) D-Fructose 1,6-bisphosphate => D-Fructose 6-phosphate. D-Fructose 1,6-bisphosphate + H2O <=> D-Fructose 6-phosphate + Orthophosphate (R00762, EC 3.1.3.11). Catalysed by fructose-1,6-bisphosphatase II: glpX (MLPF_3296).
(7) D-Fructose 6-phosphate + D-Glyceraldehyde 3-phosphate <=> D-Erythrose 4-phosphate + D-Xylulose 5-phosphate. Reaction R01067 (tkt), as in step 1 of module M00007.
(8) D-Erythrose 4-phosphate + Glycerone phosphate => Sedoheptulose 1,7-bisphosphate. Sedoheptulose 1,7-bisphosphate <=> Glycerone phosphate + D-Erythrose 4-phosphate (R01829, EC 4.1.2.13). Catalysed by fructose-bisphosphate aldolase, class II: fba.
(9) From the product of step 7: D-Erythrose 4-phosphate + D-Fructose 6-phosphate <=> Sedoheptulose 7-phosphate + D-Glyceraldehyde 3-phosphate. Reaction R08575 (tal), as in step 2 of module M00007.
(10) From the product of step 8: Sedoheptulose 1,7-bisphosphate => Sedoheptulose 7-phosphate. Reaction R01845. No gene is listed for this step.
(11) Sedoheptulose 7-phosphate + D-Glyceraldehyde 3-phosphate <=> D-Ribose 5-phosphate + D-Xylulose 5-phosphate. Reaction R01641 (tkt), as in step 3 of module M00007.
(12) D-Ribose 5-phosphate <=> D-Ribulose 5-phosphate. Reaction R01056 (rpiB), as in step 5 of module M00007.
(13) From the product of step 11: D-Xylulose 5-phosphate <=> D-Ribulose 5-phosphate. Reaction R01529 (rpe), as in step 4 of module M00007.
(14) D-Ribulose 5-phosphate => D-Ribulose 1,5-bisphosphate. Reaction R01523. No gene is listed for this step.

Pentose phosphate pathway (Pentose phosphate cycle) (module M00004, partly present):
(1) beta-D-Glucose 6-phosphate => D-Glucono-1,5-lactone 6-phosphate. Reaction R02736 or R10907. No gene is listed for this step.
(2) D-Glucono-1,5-lactone 6-phosphate => 6-Phospho-D-gluconate. D-Glucono-1,5-lactone 6-phosphate + H2O <=> 6-Phospho-D-gluconate (R02035, EC 3.1.1.31). Catalysed by 6-phosphogluconolactonase: pgl (MLPF_0794).
(3) 6-Phospho-D-gluconate => D-Ribulose 5-phosphate. 6-Phospho-D-gluconate + NADP+ <=> D-Ribulose 5-phosphate + CO2 + NADPH + H+ (R01528, EC 1.1.1.44). Catalysed by 6-phosphogluconate dehydrogenase: gnd (MLPF_3153). Alternatively: 6-Phospho-D-gluconate + NAD+ <=> D-Ribulose 5-phosphate + CO2 + NADH + H+ (R10221, EC 1.1.1.343). Catalysed by 6-phosphogluconate dehydrogenase: gnd.
(4) D-Ribulose 5-phosphate <=> D-Xylulose 5-phosphate. Reaction R01529 (rpe), as in step 4 of module M00007.
(5) From the product of step 3: D-Ribulose 5-phosphate <=> D-Ribose 5-phosphate. Reaction R01056 (rpiB), as in step 5 of module M00007.
(6) D-Ribose 5-phosphate + D-Xylulose 5-phosphate <=> Sedoheptulose 7-phosphate + D-Glyceraldehyde 3-phosphate. Reaction R01641 (tkt), as in step 3 of module M00007.
(7) Sedoheptulose 7-phosphate + D-Glyceraldehyde 3-phosphate <=> D-Erythrose 4-phosphate + D-Fructose 6-phosphate. Reaction R08575 (tal), as in step 2 of module M00007.
(8) D-Erythrose 4-phosphate + D-Xylulose 5-phosphate <=> D-Fructose 6-phosphate + D-Glyceraldehyde 3-phosphate. Reaction R01067 (tkt), as in step 1 of module M00007.
(9) D-Fructose 6-phosphate <=> alpha-D-Glucose 6-phosphate. Reaction R13199 (pgi), as in step 2 of module M00001.
(10) alpha-D-Glucose 6-phosphate <=> beta-D-Glucose 6-phosphate (R02739, EC 5.3.1.9). Catalysed by glucose-6-phosphate isomerase: pgi.

Further reactions:
Acetyl-CoA => Malonyl-CoA. ATP + Acetyl-CoA + HCO3- <=> ADP + Orthophosphate + Malonyl-CoA (R00742, EC 6.4.1.2). Catalysed by acetyl-CoA carboxylase biotin carboxyl carrier protein: MLPF_1246; acetyl-CoA/propionyl-CoA/long-chain acyl-CoA carboxylase, biotin carboxylase, biotin carboxyl carrier protein: bccA; acetyl-CoA/propionyl-CoA carboxylase carboxyl transferase subunit: accD6.
3-Hydroxypropionyl-CoA => Propenoyl-CoA. 3-Hydroxypropionyl-CoA <=> Propenoyl-CoA + H2O (R03045, EC 4.2.1.17). Catalysed by 3-hydroxyacyl-CoA dehydrogenase / enoyl-CoA hydratase / 3-hydroxybutyryl-CoA epimerase: fadB (MLPF_3024).
Crotonoyl-CoA <=> (S)-3-Hydroxybutanoyl-CoA. (S)-3-Hydroxybutanoyl-CoA <=> Crotonoyl-CoA + H2O (R03026, EC 4.2.1.17). Catalysed by 3-hydroxyacyl-CoA dehydrogenase / enoyl-CoA hydratase / 3-hydroxybutyryl-CoA epimerase: fadB.
(S)-3-Hydroxybutanoyl-CoA <=> Acetoacetyl-CoA. (S)-3-Hydroxybutanoyl-CoA + NAD+ <=> Acetoacetyl-CoA + NADH + H+ (R01975, EC 1.1.1.35). Catalysed by 3-hydroxyacyl-CoA dehydrogenase / enoyl-CoA hydratase / 3-hydroxybutyryl-CoA epimerase: fadB.
Acetoacetyl-CoA <=> Acetyl-CoA. 2 Acetyl-CoA <=> CoA + Acetoacetyl-CoA (R00238, EC 2.3.1.9). Catalysed by acetyl-CoA C-acetyltransferase: fadA4 (MLPF_1583), fadA (MLPF_3023).
Phosphoenolpyruvate => Oxaloacetate. Orthophosphate + Oxaloacetate <=> H2O + Phosphoenolpyruvate + CO2 (R00345, EC 4.1.1.31). Catalysed by phosphoenolpyruvate carboxylase: ppc (MLPF_0793).
(2S)-Ethylmalonyl-CoA <=> (2R)-Ethylmalonyl-CoA (R09979, EC 5.1.99.1). Catalysed by methylmalonyl-CoA/ethylmalonyl-CoA epimerase: MLPF_1582.
Glycine => L-Serine. 5,10-Methylenetetrahydrofolate + Glycine + H2O <=> Tetrahydrofolate + L-Serine (R00945, EC 2.1.2.1). Catalysed by glycine hydroxymethyltransferase: glyA (MLPF_3289).
10-Formyltetrahydrofolate => 5,10-Methenyltetrahydrofolate. 5,10-Methenyltetrahydrofolate + H2O <=> 10-Formyltetrahydrofolate + H+ (R01655, EC 3.5.4.9). Catalysed by methylenetetrahydrofolate dehydrogenase (NADP+) / methenyltetrahydrofolate cyclohydrolase: folD (MLPF_1107).
5,10-Methenyltetrahydrofolate => 5,10-Methylenetetrahydrofolate. 5,10-Methylenetetrahydrofolate + NADP+ <=> 5,10-Methenyltetrahydrofolate + NADPH (R01220, EC 1.5.1.5). Catalysed by methylenetetrahydrofolate dehydrogenase (NADP+) / methenyltetrahydrofolate cyclohydrolase: folD.
D-Ribose 5-phosphate <=> 5-Phospho-alpha-D-ribose 1-diphosphate. ATP + D-Ribose 5-phosphate <=> AMP + 5-Phospho-alpha-D-ribose 1-diphosphate (R01049, EC 2.7.6.1). Catalysed by ribose-phosphate pyrophosphokinase: prsA (MLPF_0335).
(Z)-But-2-ene-1,2,3-tricarboxylate <=> (2S,3R)-3-Hydroxybutane-1,2,3-tricarboxylate. (2S,3R)-3-Hydroxybutane-1,2,3-tricarboxylate <=> (Z)-But-2-ene-1,2,3-tricarboxylate + H2O (R04425, EC 4.2.1.99). Catalysed by aconitate hydratase A / 2-methylisocitrate dehydratase: acn.
Pyruvate => Acetyl-CoA. Pyruvate + CoA + NAD+ <=> Acetyl-CoA + CO2 + NADH + H+ (R00209, EC 1.2.1.104). Catalysed by pyruvate dehydrogenase E1 component: aceE (MLPF_0926); dihydrolipoyl dehydrogenase: lpd; pyruvate dehydrogenase E2 component (dihydrolipoyllysine-residue acetyltransferase): sucB (MLPF_1322).
(S)-3-Hydroxybutanoyl-CoA <=> Acetoacetyl-CoA. (S)-3-Hydroxybutanoyl-CoA + NADP+ <=> Acetoacetyl-CoA + NADPH + H+ (R01976, EC 1.1.1.157). Catalysed by 3-hydroxybutyryl-CoA dehydrogenase: fadB2 (MLPF_0399).
2-Oxoglutarate => Succinyl-CoA. 2-Oxoglutarate + CoA + NAD+ <=> Succinyl-CoA + CO2 + NADH + H+ (R08549, EC 1.2.1.105). Catalysed by dihydrolipoyl dehydrogenase: lpd; multifunctional 2-oxoglutarate metabolism enzyme: MLPF_1505.
alpha-D-Glucose 6-phosphate <=> beta-D-Fructose 6-phosphate (R02740, EC 5.3.1.9). Catalysed by glucose-6-phosphate isomerase: pgi.
L-Serine => Ammonia + Pyruvate. L-Serine <=> Pyruvate + Ammonia (R00220, EC 4.3.1.17, 4.3.1.19). Catalysed by L-serine dehydratase: sdaA (MLPF_1062); threonine dehydratase: ilvA (MLPF_1649).
Formaldehyde => Formate. S-(Hydroxymethyl)glutathione + NAD+ <=> S-Formylglutathione + NADH + H+ (R06983, EC 1.1.1.284). Catalysed by S-(hydroxymethyl)glutathione dehydrogenase / alcohol dehydrogenase: adhB (MLPF_2517).

Modules complete in this genome:
Serine biosynthesis, glycerate-3P => serine (M00020)
Citrate cycle, first carbon oxidation, oxaloacetate => 2-oxoglutarate (M00010)
Citrate cycle, second carbon oxidation, 2-oxoglutarate => oxaloacetate (M00011)
Glyoxylate cycle (M00012)
Glycolysis, core module involving three-carbon compounds (M00002)
PRPP biosynthesis, ribose-5P => PRPP (M00005)
Glycolysis (Embden-Meyerhof pathway), glucose => pyruvate (M00001)
Pentose phosphate pathway, non-oxidative phase, fructose-6P => ribose-5P (M00007)
Citrate cycle (TCA cycle, Krebs cycle) (M00009)
Propanoyl-CoA metabolism, propanoyl-CoA => succinyl-CoA (M00741)
Glycine cleavage system (M00621)
CAM (Crassulacean acid metabolism), dark (M00168)
Pyruvate oxidation, pyruvate => acetyl-CoA (M00307)
